A KEGG organism pathway
Organism: Lysinibacillus sp. CD3-6 (Prokaryotes > Bacteria > Bacilli > Lysinibacillus)
Projected from a reference pathway through KEGG orthologs, so not all of it need apply to this organism.

Reaction sequence 1
(1) Cob(II)yrinate a,c diamide => Adenosyl cobyrinate a,c diamide. 2 ATP + 2 Cob(II)yrinate a,c diamide + [Reduced NADPH---hemoprotein reductase] <=> 2 Triphosphate + 2 Adenosyl cobyrinate a,c diamide + [Oxidized NADPH---hemoprotein reductase] (R12184, EC 2.5.1.17). Catalysed by cob(I)alamin adenosyltransferase: FH508_0002535, FH508_0022200; cob(I)alamin adenosyltransferase: FH508_0014425.
(2) Adenosyl cobyrinate a,c diamide => Adenosyl cobyrinate hexaamide. Adenosyl cobyrinate a,c diamide + 4 L-Glutamine + 4 ATP + 4 H2O <=> Adenosyl cobyrinate hexaamide + 4 L-Glutamate + 4 Orthophosphate + 4 ADP (R05225, EC 6.3.5.10). Catalysed by adenosylcobyric acid synthase: FH508_0014420.
(3) Adenosyl cobyrinate hexaamide => Adenosyl cobinamide. ATP + Adenosyl cobyrinate hexaamide + (R)-1-Aminopropan-2-ol <=> ADP + Orthophosphate + Adenosyl cobinamide (R07302, EC 6.3.1.10). Catalysed by adenosylcobinamide-phosphate synthase: cbiB (FH508_0013790).
(4) Adenosyl cobinamide => Adenosyl cobinamide phosphate. Adenosyl cobinamide + ATP <=> Adenosyl cobinamide phosphate + ADP (R05221, EC 2.7.1.156). Catalysed by adenosylcobinamide kinase / adenosylcobinamide-phosphate guanylyltransferase: FH508_0013775. Alternatively: Adenosyl cobinamide + GTP <=> Adenosyl cobinamide phosphate + GDP (R06558, EC 2.7.1.156). Catalysed by adenosylcobinamide kinase / adenosylcobinamide-phosphate guanylyltransferase: FH508_0013775.
* Alternative to steps 3-4: Adenosyl cobyrinate hexaamide => Adenosyl cobinamide phosphate. Adenosyl cobyrinate hexaamide + D-1-Aminopropan-2-ol O-phosphate + ATP <=> Adenosyl cobinamide phosphate + ADP + Orthophosphate (R06529, EC 6.3.1.10). Catalysed by adenosylcobinamide-phosphate synthase: cbiB.
(5) Adenosyl cobinamide phosphate => Adenosine-GDP-cobinamide. Adenosyl cobinamide phosphate + GTP <=> Adenosine-GDP-cobinamide + Diphosphate (R05222, EC 2.7.7.62). Catalysed by adenosylcobinamide kinase / adenosylcobinamide-phosphate guanylyltransferase: FH508_0013775.
(6) New starting compound: Dimethylbenzimidazole => N1-(5-Phospho-alpha-D-ribosyl)-5,6-dimethylbenzimidazole. Nicotinate D-ribonucleotide + Dimethylbenzimidazole <=> Nicotinate + N1-(5-Phospho-alpha-D-ribosyl)-5,6-dimethylbenzimidazole + H+ (R04148, EC 2.4.2.21). Catalysed by nicotinate-nucleotide--dimethylbenzimidazole phosphoribosyltransferase: cobT (FH508_0006045).
(7) N1-(5-Phospho-alpha-D-ribosyl)-5,6-dimethylbenzimidazole => alpha-Ribazole. N1-(5-Phospho-alpha-D-ribosyl)-5,6-dimethylbenzimidazole + H2O <=> alpha-Ribazole + Orthophosphate (R04594, EC 3.1.3.73). Catalysed by alpha-ribazole phosphatase: FH508_0013765.
(8) Adenosine-GDP-cobinamide + alpha-Ribazole => Cobamide coenzyme. Cobamide coenzyme + GMP <=> Adenosine-GDP-cobinamide + alpha-Ribazole (R05223, EC 2.7.8.26). Catalysed by adenosylcobinamide-GDP ribazoletransferase: cobS (FH508_0013770).

Reaction sequence 2
(1) L-Glutamyl-tRNA(Glu) => (S)-4-Amino-5-oxopentanoate. L-Glutamyl-tRNA(Glu) + NADPH + H+ <=> (S)-4-Amino-5-oxopentanoate + tRNA(Glu) + NADP+ (R04109, EC 1.2.1.70). Catalysed by glutamyl-tRNA reductase: hemA (FH508_0016905).
(2) (S)-4-Amino-5-oxopentanoate => 5-Aminolevulinate. 5-Aminolevulinate <=> (S)-4-Amino-5-oxopentanoate (R02272, EC 5.4.3.8). Catalysed by glutamate-1-semialdehyde 2,1-aminomutase: hemL (FH508_0016880), FH508_0020550.
(3) 5-Aminolevulinate => Porphobilinogen. 2 5-Aminolevulinate <=> Porphobilinogen + 2 H2O (R00036, EC 4.2.1.24). Catalysed by porphobilinogen synthase: hemB (FH508_0016885).
(4) Porphobilinogen => Hydroxymethylbilane. 4 Porphobilinogen + H2O <=> Hydroxymethylbilane + 4 Ammonia (R00084, EC 2.5.1.61). Catalysed by hydroxymethylbilane synthase: hemC (FH508_0016895).
(5) Hydroxymethylbilane => Uroporphyrinogen III. Hydroxymethylbilane <=> Uroporphyrinogen III + H2O (R03165, EC 4.2.1.75). Catalysed by uroporphyrinogen-III synthase: FH508_0016890.
(6) Uroporphyrinogen III => Coproporphyrinogen III. Uroporphyrinogen III <=> Coproporphyrinogen III + 4 CO2 (R03197, EC 4.1.1.37). Catalysed by uroporphyrinogen decarboxylase: hemE (FH508_0020130).
(7) Coproporphyrinogen III => Coproporphyrin III. Coproporphyrinogen III + 3 Oxygen <=> Coproporphyrin III + 3 Hydrogen peroxide (R04178, EC 1.3.3.15). Catalysed by protoporphyrinogen/coproporphyrinogen III oxidase: hemY (FH508_0020120), FH508_0021350.
(8) Coproporphyrin III => Fe-coproporphyrin III. Fe-coproporphyrin III + 2 H+ <=> Coproporphyrin III + Fe2+ (R11329, EC 4.99.1.9). Catalysed by protoporphyrin/coproporphyrin ferrochelatase: FH508_0007430, hemH (FH508_0020125).
(9) Fe-coproporphyrin III => Heme. Fe-coproporphyrin III + 2 Hydrogen peroxide <=> Heme + 2 CO2 + 4 H2O (R11522, EC 1.3.98.5). Catalysed by hydrogen peroxide-dependent heme synthase: FH508_0002415.

Reaction sequence 3
(1) L-Glutamyl-tRNA(Glu) => (S)-4-Amino-5-oxopentanoate. Reaction R04109 (hemA), as in step 1 of reaction sequence 2.
(2) (S)-4-Amino-5-oxopentanoate => 5-Aminolevulinate. Reaction R02272 (hemL, FH508_0020550), as in step 2 of reaction sequence 2.
(3) 5-Aminolevulinate => Porphobilinogen. Reaction R00036 (hemB), as in step 3 of reaction sequence 2.
(4) Porphobilinogen => Hydroxymethylbilane. Reaction R00084 (hemC), as in step 4 of reaction sequence 2.
(5) Hydroxymethylbilane => Uroporphyrinogen III. Reaction R03165 (FH508_0016890), as in step 5 of reaction sequence 2.
(6) Uroporphyrinogen III => Precorrin 2. 2 S-Adenosyl-L-methionine + Uroporphyrinogen III <=> 2 S-Adenosyl-L-homocysteine + Precorrin 2 (R03194, EC 2.1.1.107). Catalysed by uroporphyrin-III C-methyltransferase: cobA (FH508_0014435), cobA (FH508_0019075).
(7) Precorrin 2 => Sirohydrochlorin. Precorrin 2 + NAD+ <=> Sirohydrochlorin + NADH + H+ (R03947, EC 1.3.1.76). Catalysed by precorrin-2 dehydrogenase: FH508_0014440.
(8) Sirohydrochlorin => Siroheme. Siroheme + 2 H+ <=> Fe2+ + Sirohydrochlorin (R02864, EC 4.99.1.4). Catalysed by sirohydrochlorin ferrochelatase: FH508_0019070.

Reaction sequence 4
(1) Uroporphyrinogen III => Precorrin 2. Reaction R03194 (cobA), as in step 6 of reaction sequence 3.
(2) Precorrin 2 => Sirohydrochlorin. Reaction R03947 (FH508_0014440), as in step 7 of reaction sequence 3.
(3) Sirohydrochlorin => Cobalt-sirohydrochlorin. Sirohydrochlorin + Cobalt ion <=> Cobalt-sirohydrochlorin + 2 H+ (R05807, EC 4.99.1.3). Catalysed by sirohydrochlorin cobaltochelatase: FH508_0014485.
(4) Cobalt-sirohydrochlorin => Cobalt-factor III. Cobalt-sirohydrochlorin + S-Adenosyl-L-methionine <=> Cobalt-factor III + S-Adenosyl-L-homocysteine (R05808, EC 2.1.1.151). Catalysed by precorrin-2/cobalt-factor-2 C20-methyltransferase: cobI (FH508_0014460).
(5) Cobalt-factor III => Cobalt-precorrin 4. S-Adenosyl-L-methionine + Cobalt-factor III + Reduced acceptor <=> S-Adenosyl-L-homocysteine + Cobalt-precorrin 4 + Acceptor (R11580, EC 2.1.1.272). Catalysed by cobalt-factor III methyltransferase: cobJ (FH508_0014490).
(6) Cobalt-precorrin 4 => Cobalt-precorrin 5A. Cobalt-precorrin 4 + S-Adenosyl-L-methionine <=> Cobalt-precorrin 5A + S-Adenosyl-L-homocysteine (R05810, EC 2.1.1.271). Catalysed by precorrin-4/cobalt-precorrin-4 C11-methyltransferase: cobM (FH508_0014455).
(7) Cobalt-precorrin 5A => Cobalt-precorrin 5B. Cobalt-precorrin 5A + H2O <=> Cobalt-precorrin 5B + Acetaldehyde (R07772, EC 3.7.1.12). Catalysed by cobalt-precorrin 5A hydrolase: FH508_0014450.
(8) Cobalt-precorrin 5B => Cobalt-precorrin 6. Cobalt-precorrin 5B + S-Adenosyl-L-methionine <=> Cobalt-precorrin 6 + S-Adenosyl-L-homocysteine (R07773, EC 2.1.1.195). Catalysed by cobalt-precorrin-5B (C1)-methyltransferase: FH508_0014470.
(9) Cobalt-precorrin 6 => Cobalt-dihydro-precorrin 6. Cobalt-precorrin 6 + NADH + H+ <=> Cobalt-dihydro-precorrin 6 + NAD+ (R05812, EC 1.3.1.106). Catalysed by precorrin-6A/cobalt-precorrin-6A reductase: cobK (FH508_0014480).
(10) Cobalt-dihydro-precorrin 6 => Cobalt-precorrin 7. Cobalt-dihydro-precorrin 6 + S-Adenosyl-L-methionine <=> Cobalt-precorrin 7 + S-Adenosyl-L-homocysteine + CO2 (R07774, EC 2.1.1.196). Catalysed by precorrin-6B C5,15-methyltransferase / cobalt-precorrin-6B C5,C15-methyltransferase: cbiE (FH508_0014465).
(11) Cobalt-precorrin 7 => Cobalt-precorrin 8. Cobalt-precorrin 7 + S-Adenosyl-L-methionine <=> Cobalt-precorrin 8 + S-Adenosyl-L-homocysteine (R07775, EC 2.1.1.289). Catalysed by precorrin-6B C5,15-methyltransferase / cobalt-precorrin-6B C5,C15-methyltransferase: cbiE.
(12) Cobalt-precorrin 8 <=> Cobyrinate (R05814, EC 5.4.99.60). Catalysed by precorrin-8X/cobalt-precorrin-8 methylmutase: FH508_0014475.
(13) Cobyrinate => Cob(II)yrinate a,c diamide. Cobyrinate + 2 L-Glutamine + 2 ATP + 2 H2O <=> Cob(II)yrinate a,c diamide + 2 L-Glutamate + 2 ADP + 2 Orthophosphate (R05815, EC 6.3.5.11). Catalysed by cobyrinic acid a,c-diamide synthase: FH508_0014445.

Reaction sequence 5 (genes listed for only part of it)
(1) L-Glutamate => L-Glutamyl-tRNA(Glu). Reaction R05578. No gene is listed for this step.
(2) L-Glutamyl-tRNA(Glu) => (S)-4-Amino-5-oxopentanoate. Reaction R04109 (hemA), as in step 1 of reaction sequence 2.
(3) (S)-4-Amino-5-oxopentanoate => 5-Aminolevulinate. Reaction R02272 (hemL, FH508_0020550), as in step 2 of reaction sequence 2.
(4) 5-Aminolevulinate => Porphobilinogen. Reaction R00036 (hemB), as in step 3 of reaction sequence 2.
(5) Porphobilinogen => Hydroxymethylbilane. Reaction R00084 (hemC), as in step 4 of reaction sequence 2.
(6) Hydroxymethylbilane => Uroporphyrinogen III. Reaction R03165 (FH508_0016890), as in step 5 of reaction sequence 2.
(7) Uroporphyrinogen III => Coproporphyrinogen III. Reaction R03197 (hemE), as in step 6 of reaction sequence 2.
(8) Coproporphyrinogen III => Protoporphyrinogen IX. Coproporphyrinogen III + 2 S-Adenosyl-L-methionine <=> Protoporphyrinogen IX + 2 CO2 + 2 L-Methionine + 2 5'-Deoxyadenosine (R06895, EC 1.3.98.3). Catalysed by oxygen-independent coproporphyrinogen III oxidase: hemW (FH508_0016115), FH508_0020265.
(9) Protoporphyrinogen IX => Protoporphyrin. Protoporphyrinogen IX + 3 Oxygen <=> Protoporphyrin + 3 Hydrogen peroxide (R03222, EC 1.3.3.4). Catalysed by protoporphyrinogen/coproporphyrinogen III oxidase: hemY, FH508_0021350.
(10) Protoporphyrin => Heme. Protoporphyrin + Fe2+ <=> Heme + 2 H+ (R00310, EC 4.98.1.1). Catalysed by protoporphyrin/coproporphyrin ferrochelatase: FH508_0007430, hemH.

Reaction sequence 6 (genes listed for only part of it)
(1) Uroporphyrinogen III => Precorrin 2. Reaction R03194 (cobA), as in step 6 of reaction sequence 3.
(2) Precorrin 2 => Precorrin 3A. S-Adenosyl-L-methionine + Precorrin 2 <=> S-Adenosyl-L-homocysteine + Precorrin 3A + H+ (R03948, EC 2.1.1.130). Catalysed by precorrin-2/cobalt-factor-2 C20-methyltransferase: cobI.
(3) Precorrin 3A => Precorrin 3B. Reaction R05217. No gene is listed for this step.
(4) Precorrin 3B => Precorrin 4. Reaction R05180. No gene is listed for this step.
(5) Precorrin 4 => Precorrin 5. S-Adenosyl-L-methionine + Precorrin 4 <=> S-Adenosyl-L-homocysteine + Precorrin 5 (R05181, EC 2.1.1.133). Catalysed by precorrin-4/cobalt-precorrin-4 C11-methyltransferase: cobM.
(6) Precorrin 5 => Precorrin 6X. Reaction R05219. No gene is listed for this step.
(7) Precorrin 6X => Precorrin 6Y. Precorrin 6Y + NADP+ <=> Precorrin 6X + NADPH + H+ (R05150, EC 1.3.1.54). Catalysed by precorrin-6A/cobalt-precorrin-6A reductase: cobK.
(8) Precorrin 6Y => Precorrin 8X. 2 S-Adenosyl-L-methionine + Precorrin 6Y <=> 2 S-Adenosyl-L-homocysteine + Precorrin 8X + CO2 (R05149, EC 2.1.1.132). Catalysed by precorrin-6B C5,15-methyltransferase / cobalt-precorrin-6B C5,C15-methyltransferase: cbiE.
(9) Precorrin 8X <=> Hydrogenobyrinate (R05177, EC 5.4.99.61). Catalysed by precorrin-8X/cobalt-precorrin-8 methylmutase: FH508_0014475.
(10) Hydrogenobyrinate => Hydrogenobyrinate a,c diamide. Hydrogenobyrinate + 2 L-Glutamine + 2 ATP + 2 H2O <=> Hydrogenobyrinate a,c diamide + 2 Orthophosphate + 2 L-Glutamate + 2 ADP (R05224, EC 6.3.5.9). Catalysed by cobyrinic acid a,c-diamide synthase: FH508_0014445.
(11) Hydrogenobyrinate a,c diamide => Cob(II)yrinate a,c diamide. Reaction R05227. No gene is listed for this step.

Further reactions
* Cob(I)yrinate a,c diamide => Adenosyl cobyrinate a,c diamide. Cob(I)yrinate a,c diamide + ATP <=> Adenosyl cobyrinate a,c diamide + Triphosphate (R05220, EC 2.5.1.17). Catalysed by cob(I)alamin adenosyltransferase: FH508_0002535, FH508_0022200; cob(I)alamin adenosyltransferase: FH508_0014425.
* Uroporphyrinogen I => Coproporphyrinogen I. Uroporphyrinogen I <=> Coproporphyrinogen I + 4 CO2 (R04972, EC 4.1.1.37). Catalysed by uroporphyrinogen decarboxylase: hemE.
* Heme => Heme O. Heme + H2O + trans,trans-Farnesyl diphosphate <=> Heme O + Diphosphate (R07411, EC 2.5.1.141). Catalysed by heme o synthase: cyoE (FH508_0004735), cyoE (FH508_0015690).
* Heme O => Heme A. Heme O + H2O + 2 Acceptor <=> Heme A + 2 Reduced acceptor (R07412, EC 1.17.99.9). Catalysed by heme a synthase: FH508_0004730.
* Heme => 5-Oxo-delta-bilirubin + Fe2+. Heme + 5 Reduced acceptor + 4 Oxygen <=> 5-Oxo-delta-bilirubin + Fe2+ + Formaldehyde + 5 Acceptor + 4 H2O (R10468, EC 1.14.99.48). Catalysed by heme oxygenase (staphylobilin-producing): FH508_0007410, FH508_0021980, FH508_0023325.
* Cob(I)alamin => Cobamide coenzyme. ATP + Cob(I)alamin <=> Triphosphate + Cobamide coenzyme (R01492, EC 2.5.1.17). Catalysed by cob(I)alamin adenosyltransferase: FH508_0002535, FH508_0022200; cob(I)alamin adenosyltransferase: FH508_0014425.
* Cobinamide => Adenosyl cobinamide. ATP + Cobinamide <=> Triphosphate + Adenosyl cobinamide (R07268, EC 2.5.1.17). Catalysed by cob(I)alamin adenosyltransferase: FH508_0002535, FH508_0022200; cob(I)alamin adenosyltransferase: FH508_0014425.

Name of this pathway: Porphyrin metabolism - Lysinibacillus sp. CD3-6
KEGG pathway lyc00860
Class: Metabolism > Metabolism of cofactors and vitamins

Modules complete in this genome
* Cobalamin biosynthesis, cobyrinate a,c-diamide => cobalamin (M00122)
* Siroheme biosynthesis, glutamyl-tRNA => siroheme (M00846)
* Heme biosynthesis, bacteria, glutamyl-tRNA => coproporphyrin III => heme (M00926)
